Automatically generated from KEGG database (eljungqvist/eciGEL): Benzoate degradation
Organism: an organism or community that the file does not name
13 reactions and 13 genes.

1. 2-hydroxymuconate semialdehyde:NAD+ 6-oxidoreductase, EC 1.2.1.85
   H2O + NAD+ + 2-Hydroxymuconate semialdehyde -> NADH + 2 H+ + 2-Hydroxymuconate  (cytosol)
   Genes: IB49_05715
   Rhea 34222; KEGG R02762
   Note: Included by getKEGGModelForOrganism (using HMMs)

2. 4-carboxymethylbut-3-en-4-olide enol-lactonohydrolase, EC 3.1.1.24
   H2O + 2-Oxo-2,3-dihydrofuran-5-acetate -> H+ + 3-Oxoadipate  (cytosol)
   Genes: IB49_06255
   Rhea 10187; KEGG R02991
   Note: Included by getKEGGModelForOrganism (using HMMs)

3. Succinyl-CoA:3-oxoadipate CoA-transferase, EC 2.8.3.6
   Succinyl-CoA + 3-Oxoadipate <-> Succinate + 3-Oxoadipyl-CoA  (cytosol)
   Genes: IB49_01875
   Rhea 12051; KEGG R02990
   Note: Included by getKEGGModelForOrganism (using HMMs)

4. 2-Carboxy-2,5-dihydro-5-oxofuran-2-acetate lyase (decyclizing), EC 5.5.1.2
   2-Carboxy-2,5-dihydro-5-oxofuran-2-acetate -> H+ + 3-Carboxy-cis,cis-muconate  (cytosol)
   Genes: IB49_11710
   Rhea 23659; KEGG R03307
   Note: Included by getKEGGModelForOrganism (using HMMs)

5. 3-hydroxypimeloyl-CoA:NAD+ oxidoreductase, EC 1.1.1.35, 1.1.1.259
   NAD+ + 3-Hydroxypimeloyl-CoA <-> NADH + H+ + 3-Oxopimeloyl-CoA  (cytosol)
   Genes: IB49_09530
   Rhea 11171; KEGG R05305
   Note: Included by getKEGGModelForOrganism (using HMMs)

6. dicarboxylate 3oxoacyl-coa thiolase (c7:0), EC 2.3.1.16
   CoA + 3-Oxopimeloyl-CoA -> Acetyl-CoA + Glutaryl-CoA  (cytosol)
   Genes: IB49_07135 or IB49_05740
   KEGG R05586
   Note: Included by getKEGGModelForOrganism (using HMMs)

7. rxn03864, EC 1.1.1.-
   NAD+ + 2-Hydroxycyclohexane-1-carboxyl-CoA -> NADH + H+ + 2-Ketocyclohexane-1-carboxyl-CoA  (cytosol)
   Genes: IB49_16180
   KEGG R05582
   Note: Included by getKEGGModelForOrganism (using HMMs)

8. rxn03871, EC 3.1.2.-
   H2O + 2-Ketocyclohexane-1-carboxyl-CoA <-> H+ + 6-Carboxyhexanoyl-CoA  (cytosol)
   Genes: IB49_06250
   KEGG R05592
   Note: Included by getKEGGModelForOrganism (using HMMs)

9. rxn03879, EC 4.2.1.-
   2-Hydroxycyclohexane-1-carboxyl-CoA -> H2O + Cyclohex-1-ene-1-carboxyl-CoA  (cytosol)
   Genes: IB49_18375
   KEGG R05600
   Note: Included by getKEGGModelForOrganism (using HMMs)

10. cyclohex-1-ene-1-carbonyl-CoA:electron transfer flavoprotein oxidoreductase, EC 1.3.8.10
   Electron-transferring flavoprotein + Cyclohex-1-ene-1-carboxyl-CoA <-> Reduced electron-transferring flavoprotein + Cyclohexa-1,5-diene-1-carbonyl-CoA  (cytosol)
   Genes: IB49_09520
   Rhea 12996; KEGG R09252
   Note: Included by getKEGGModelForOrganism (using HMMs)

11. cyclohexane-1-carbonyl-CoA:electron transfer flavoprotein oxidoreductase, EC 1.3.8.11
   Electron-transferring flavoprotein + Cyclohexane-1-carboxyl-CoA <-> Reduced electron-transferring flavoprotein + Cyclohex-1-ene-1-carboxyl-CoA  (cytosol)
   Genes: IB49_09520
   Rhea 38938; KEGG R10601
   Note: Included by getKEGGModelForOrganism (using HMMs)

12. rxn03896, EC 6.2.1.-
   ATP + CoA + Cyclohexane-1-carboxylate <-> Diphosphate + AMP + Cyclohexane-1-carboxyl-CoA  (cytosol)
   Genes: IB49_18355
   KEGG R05620
   Note: Included by getKEGGModelForOrganism (using HMMs)

13. 2,5-Dihydro-5-oxofuran-2-acetate lyase (decyclizing), EC 5.5.1.1
   H+ + cis,cis-Muconate <-> (S)-5-Oxo-2,5-dihydrofuran-2-acetate  (cytosol)
   Genes: IB49_09890
   Rhea 30034; KEGG R06989
   Note: Included by getKEGGModelForOrganism (using HMMs)